Transport, ABC system in an organism or community that the file does not name
Subsystem of SRR9206235.asm1 (Gibbons-Lab/2021_microbiome_course_data), a genome-scale metabolic model of an organism or community that the file does not name. It holds 7 reactions and 6 genes.
The model file names no subsystems; reactions are grouped by the subsystem or pathway that their identifiers have in BiGG, VMH, KEGG or MetaCyc, so a group may be only a fragment of its pathway.

1. GABA transport via ABC system  periplasm
   4-Aminobutanoate [periplasm] + ATP [cytosol] + H2O [cytosol] -> 4-Aminobutanoate [cytosol] + ADP [cytosol] + H+ [cytosol] + Phosphate [cytosol]
   Genes: k141_26_231

2. L Alaninylglutamate  LalaLglu  transport via ABC system  periplasm
   L-alanine-L-glutamate [periplasm] + ATP [cytosol] + H2O [cytosol] -> L-alanine-L-glutamate [cytosol] + ADP [cytosol] + H+ [cytosol] + Phosphate [cytosol]
   Genes: k141_32_91

3. Carnosine transport via ABC system  periplasm
   ATP [cytosol] + L-Carnosine [periplasm] + H2O [cytosol] -> ADP [cytosol] + L-Carnosine [cytosol] + H+ [cytosol] + Phosphate [cytosol]
   Genes: k141_32_91

4. Phenylacetaldehyde transport via ABC system  periplasm
   ATP [cytosol] + H2O [cytosol] + Phenylacetaldehyde [periplasm] -> ADP [cytosol] + H+ [cytosol] + Phenylacetaldehyde [cytosol] + Phosphate [cytosol]
   Genes: k141_17_8

5. Phenyl ethylamine transport via ABC system  periplasm
   ATP [cytosol] + H2O [cytosol] + Phenethylamine [periplasm] -> ADP [cytosol] + H+ [cytosol] + Phenethylamine [cytosol] + Phosphate [cytosol]
   Genes: k141_17_8

6. Siroheme transport via ABC system  periplasm to cytosol
   ATP [cytosol] + H2O [cytosol] + Siroheme [periplasm] -> ADP [cytosol] + H+ [cytosol] + Phosphate [cytosol] + Siroheme [cytosol]
   Genes: k141_48_144 and k141_85_13

7. Urea transport via ABC system (periplasm)
   ATP [cytosol] + H2O [cytosol] + Urea [periplasm] -> ADP [cytosol] + H+ [cytosol] + Phosphate [cytosol] + Urea [cytosol]
   Genes: k141_59_45
   Rhea 32803, 32804; MetaNetX MNXR105155